Phenylalanine metabolism in Escherichia coli 99 0678
Subsystem of AGORA2 Escherichia coli 99 0678, a genome-scale metabolic model of Escherichia coli 99 0678, version 2.01. It holds 33 reactions and 36 genes.

- 3-hydroxycinnamic acid + H+ + NADH + O2 → 2,3-dihydroxicinnamic acid + H2O + NAD+ in the cytosol. 3-hydroxycinnamate hydroxylase (EC 1.14.13.-), encoded by BD10_RS20445.
- 2,3-dihydroxicinnamic acid + O2 → H+ + 2-hydroxy-6-ketononatrienedioate in the cytosol. 2,3-dihydroxycinnamate 1,2-dioxygenase (EC 1.13.11.16), encoded by BD10_RS20440.
- H2O + 2-hydroxy-6-ketononatrienedioate → Fumarate + H+ + 2-Oxopent-4-enoate in the cytosol. 2-hydroxy-6-ketononotrienedioate hydrolase (EC 3.7.1.14), encoded by BD10_RS20435.
- H2O + 2-Oxopent-4-enoate → 4-Hydroxy-2-oxopentanoate in the cytosol. 2-oxopent-4-enoate hydratase (EC 4.2.1.80), encoded by BD10_RS20430 or WP_000160723.1.
- 4-Hydroxy-2-oxopentanoate → Acetaldehyde + Pyruvate in the cytosol. 4-hydroxy-2-oxopentanoate aldolase (EC 4.1.3.39), encoded by (BD10_RS20420 or WP_001013525.1) or (WP_001013525.1 or BD10_RS20420).
- 3-(3-hydroxy-phenyl)propionate + H+ + NADH + O2 → 3-(2,3-Dihydroxyphenyl)propanoate + H2O + NAD+ in the cytosol. 3-(3-hydroxy-phenyl)propionate hydroxylase (EC 1.14.13.-), encoded by BD10_RS20445.
- 3-(2,3-Dihydroxyphenyl)propanoate + O2 → H+ + 2-Hydroxy-6-oxonona-2,4-diene-1,9-dioate in the cytosol. 2,3-dihydroxypheylpropionate 1,2-dioxygenase (EC 1.13.11.16), encoded by BD10_RS20440.
- H2O + 2-Hydroxy-6-oxonona-2,4-diene-1,9-dioate → H+ + 2-Oxopent-4-enoate + Succinate in the cytosol. 2-hydroxy-6-ketonona-2,4-dienedioic acid hydrolase (EC 3.7.1.-), encoded by BD10_RS20435.
- D-Erythrose 4-phosphate + H2O + Phosphoenolpyruvate → 2-Dehydro-3-deoxy-D-arabino-heptonate 7-phosphate + phosphate in the cytosol. 3-deoxy-D-arabino-heptulosonate 7-phosphate synthetase (EC 4.1.2.15), encoded by unknown genes and (BD10_RS07745 or BD10_RS12955 or BD10_RS18550).
- 2-Dehydro-3-deoxy-D-arabino-heptonate 7-phosphate → 3-Dehydroquinate + phosphate in the cytosol. 3-dehydroquinate synthase (EC 4.2.3.4), encoded by WP_000439863.1 or BD10_RS04295.
- 3-Dehydroquinate → 3-Dehydroshikimate + H2O in the cytosol. 3-dehydroquinate dehydratase, irreversible (EC 4.2.1.10), encoded by BD10_RS13020.
- 3-Dehydroshikimate + H+ + NADPH ⇌ NADP+ + Shikimate in the cytosol. shikimate dehydrogenase (EC 1.1.1.25), encoded by BD10_RS01125 or BD10_RS13025 or WP_000451254.1 or WP_000383479.1.
- NAD+ + Shikimate ⇌ 3-Dehydroshikimate + H+ + NADH in the cytosol. shikimate:NAD+ 3-oxidoreductase, encoded by WP_000383479.1.
- ATP + Shikimate → ADP + H+ + Shikimate 5-phosphate in the cytosol. shikimate kinase (EC 2.7.1.71), encoded by 1005422.3.4297_1.peg.
- Phosphoenolpyruvate + Shikimate 5-phosphate ⇌ 5-O-(1-Carboxyvinyl)-3-phosphoshikimate + phosphate in the cytosol. 3-phosphoshikimate 1-carboxyvinyltransferase (EC 2.5.1.19), encoded by 1005422.3.1341_6.peg.
- 5-O-(1-Carboxyvinyl)-3-phosphoshikimate → chorismate + phosphate in the cytosol. chorismate synthase (EC 4.2.3.5), encoded by 1005422.3.3225.peg.
- chorismate → Prephenate in the cytosol. chorismate mutase (EC 5.4.99.5), encoded by 1005422.3.3537_10_13.peg or 1005422.3.3538_10_23.peg.
- L-Arogenate + 2-Oxoglutarate ⇌ L-glutamate + Prephenate in the cytosol. L-arogenate aminotransferase, encoded by WP_001297164.1 or BD10_RS05455.
- 2-Oxoglutarate + L-phenylalanine ⇌ L-glutamate + keto-phenylpyruvate in the cytosol. Phenylalanine Transaminase (EC 2.6.1.1, 2.6.1.42, 2.6.1.5, 2.6.1.57, 2.6.1.58, 2.6.1.9), encoded by 1005422.3.1361_16_21.peg or 1005422.3.1361_16_21.peg or 1005422.3.2820_20.peg or 1005422.3.5056_16.peg.
- L-Arogenate + Oxaloacetate ⇌ L-aspartate + Prephenate in the cytosol. L-arogenate:2-oxoglutarate aminotransferase (EC 2.6.1.57), encoded by 1005422.3.1361_16_21.peg or 1005422.3.1361_16_21.peg or 1005422.3.2820_20.peg or 1005422.3.5056_16.peg.
- H+ + Prephenate → CO2 + H2O + keto-phenylpyruvate in the cytosol. prephenate dehydratase (EC 4.2.1.51), encoded by 1005422.3.3537_10_13.peg.
- NADP+ + Quinate ⇌ 3-Dehydroquinate + H+ + NADPH in the cytosol. L-quinate:NADP+ 3-oxidoreductase, encoded by WP_000383479.1.
- NAD+ + Quinate ⇌ 3-Dehydroquinate + H+ + NADH in the cytosol. Quinate:NAD+ 5-oxidoreductase, encoded by WP_000383479.1.
- H+ + Melilotate + NADH + O2 → 3-(2,3-Dihydroxyphenyl)propanoate + H2O + NAD+ in the cytosol. Melilotate 3-monooxygenase (EC 1.14.13.4), encoded by BD10_RS20445.
- ATP + CoA + phenylacetate → AMP + phenylacetyl-CoA(4-) + Diphosphate in the cytosol. Phenylacetate Coenzyme A Ligase (EC 6.2.1.30), no gene assigned.
- H2O + O2 + phenylacetyl-CoA(4-) → cis-dihydrodiol derivative of phenylacetyl-CoA in the cytosol. predicted multicomponent oxygenase/reductase subunit for phenylacetic acid degradation (EC 1.14.13.149), no gene assigned.
- CoA + cis-dihydrodiol derivative of phenylacetyl-CoA + H2O → Acetyl-CoA + 3-hydroxyadipyl-CoA in the cytosol. Beta-ketoadipyl-CoA thiolase (EC 2.3.1.16), no gene assigned.
- H+ + L-phenylalanine → CO2 + 2-phenylethanamine in the cytosol. L-Phenylalanine Carboxy-Lyase (EC 4.1.1.28, 4.1.1.53), encoded by BD10_RS01540 or WP_001005582.1.
- H+ + NADH + O2 + Phenylpropanoate → cis-3-(3-carboxyethyl)-3,5-cyclohexadiene-1,2-diol + NAD+ in the cytosol. Phenylpropanoate Dioxygenase (EC 1.14.12.19), encoded by BD10_RS08020 or BD10_RS08015 or (BD10_RS0125720 and BD10_RS08005).
- cis-3-(3-carboxyethyl)-3,5-cyclohexadiene-1,2-diol + NAD+ → 3-(2,3-Dihydroxyphenyl)propanoate + H+ + NADH in the cytosol. 2,3-dihydroxyphenylpropionate dehydrogenase (EC 1.3.1.87), encoded by BD10_RS08010.
- L-phenylalanine ⇌ trans-Cinnamate + Ammonium in the cytosol. L-Phenylalanine ammonia-lyase, encoded by BD10_RS27445 or WP_001301840.1.
- trans-Cinnamate + H+ + NADH + O2 → cis-3-(3-carboxyethenyl)-3,5-cyclohexadiene-1,2-diol + NAD+ in the cytosol. Cinnamate dioxygenase (EC 1.14.12.19, 1.14.12.-), encoded by BD10_RS08020 or BD10_RS08015.
- cis-3-(3-carboxyethenyl)-3,5-cyclohexadiene-1,2-diol + NAD+ → 2,3-dihydroxicinnamic acid + H+ + NADH in the cytosol. 2,3-dihydroxycinnamate dehydrogenase (EC 1.3.1.87), encoded by BD10_RS08010.